Thiamine metabolism in Desulfocurvibacter africanus subsp. africanus str. Walvis Bay
Subsystem of KBase model GCF_000212675.2, a genome-scale metabolic model of Desulfocurvibacter africanus subsp. africanus str. Walvis Bay. It holds 6 reactions and 6 genes.
The model file names no subsystems; reactions are grouped by the subsystem or pathway that their identifiers have in BiGG, VMH, KEGG or MetaCyc, so a group may be only a fragment of its pathway.

- ATP + Toxopyrimidine <=> ADP + H+ + 4-Amino-5-phosphomethyl-2-methylpyrimidine in the cytosol. ATP:4-amino-5-hydroxymethyl-2-methylpyrimidine 5-phosphotransferase (EC 2.7.1.49), encoded by DESAF_RS13970.
- ATP + H+ + 4-Amino-5-phosphomethyl-2-methylpyrimidine <=> ADP + 4-Amino-2-methyl-5-diphosphomethylpyrimidine in the cytosol. ATP:4-amino-2-methyl-5-phosphomethylpyrimidine phosphotransferase (EC 2.7.4.7), encoded by DESAF_RS13970.
- 4-Methyl-5--2-phosphoethyl-thiazole + 4-Amino-2-methyl-5-diphosphomethylpyrimidine <=> PPi + Thiamine phosphate in the cytosol. 2-methyl-4-amino-5-hydroxymethylpyrimidine-diphosphate:4-methyl-5-(2-phosphoethyl)-thiazole 2-methyl-4-aminopyridine-5-methenyltransferase (EC 2.5.1.3), encoded by DESAF_RS16585 and DESAF_RS04960.
- ATP + H+ + Thiamine phosphate <=> ADP + TPP in the cytosol. ATP:thiamin-phosphate phosphotransferase (EC 2.7.4.16), encoded by DESAF_RS02930.
- Pyruvate + H+ + Glyceraldehyde3-phosphate => CO2 + 1-deoxy-D-xylulose5-phosphate in the cytosol. 1-Deoxy-D-xylulose-5-phosphate pyruvate-lyase (carboxylating) (EC 2.2.1.7), encoded by DESAF_RS14860.
- ATP + 4-Methyl-5--2-hydroxyethyl-thiazole <=> ADP + H+ + 4-Methyl-5--2-phosphoethyl-thiazole in the cytosol. ATP:4-methyl-5-(2-hydroxyethyl)-thiazole 2-phosphotransferase (EC 2.7.1.50), encoded by DESAF_RS02580.

Genes: DESAF_RS16585, DESAF_RS04960, DESAF_RS13970, DESAF_RS14860, DESAF_RS02580, DESAF_RS02930